# Histidine metabolism - Streptomyces noursei ATCC 11455
KEGG pathway snr00340
Organism: Streptomyces noursei ATCC 11455 (Prokaryotes > Bacteria > Actinomycetota > Streptomyces)
Derived from the reference map by orthology, which does not show that the pathway is active here.
Class: Metabolism > Amino acid metabolism

Histidine biosynthesis, PRPP => histidine (module M00026, complete in this genome):
Step 1: 5-Phospho-alpha-D-ribose 1-diphosphate <=> 1-(5-Phospho-D-ribosyl)-ATP. 1-(5-Phospho-D-ribosyl)-ATP + Diphosphate <=> ATP + 5-Phospho-alpha-D-ribose 1-diphosphate (R01071, EC 2.4.2.17). Catalysed by ATP phosphoribosyltransferase: hisG (SNOUR_33250).
Step 2: 1-(5-Phospho-D-ribosyl)-ATP => Phosphoribosyl-AMP. 1-(5-Phospho-D-ribosyl)-ATP + H2O <=> Phosphoribosyl-AMP + Diphosphate (R04035, EC 3.6.1.31). Catalysed by phosphoribosyl-ATP pyrophosphohydrolase: hisE (SNOUR_33245).
Step 3: Phosphoribosyl-AMP => 5-(5-Phospho-D-ribosylaminoformimino)-1-(5-phosphoribosyl)-imidazole-4-carboxamide. Phosphoribosyl-AMP + H2O <=> 5-(5-Phospho-D-ribosylaminoformimino)-1-(5-phosphoribosyl)-imidazole-4-carboxamide (R04037, EC 3.5.4.19). Catalysed by phosphoribosyl-AMP cyclohydrolase: hisI (SNOUR_30160).
Step 4: 5-(5-Phospho-D-ribosylaminoformimino)-1-(5-phosphoribosyl)-imidazole-4-carboxamide <=> N-(5'-Phospho-D-1'-ribulosylformimino)-5-amino-1-(5''-phospho-D-ribosyl)-4-imidazolecarboxamide (R04640, EC 5.3.1.16). Catalysed by phosphoribosyl isomerase A: priA (SNOUR_30115).
Step 5: N-(5'-Phospho-D-1'-ribulosylformimino)-5-amino-1-(5''-phospho-D-ribosyl)-4-imidazolecarboxamide => D-erythro-1-(Imidazol-4-yl)glycerol 3-phosphate. N-(5'-Phospho-D-1'-ribulosylformimino)-5-amino-1-(5''-phospho-D-ribosyl)-4-imidazolecarboxamide + L-Glutamine <=> D-erythro-1-(Imidazol-4-yl)glycerol 3-phosphate + 1-(5'-Phosphoribosyl)-5-amino-4-imidazolecarboxamide + L-Glutamate (R04558, EC 4.3.2.10). Catalysed by imidazole glycerol-phosphate synthase subunit HisF: hisF (SNOUR_30125); imidazole glycerol-phosphate synthase subunit HisH: hisH (SNOUR_30110).
Step 6: D-erythro-1-(Imidazol-4-yl)glycerol 3-phosphate => 3-(Imidazol-4-yl)-2-oxopropyl phosphate. D-erythro-1-(Imidazol-4-yl)glycerol 3-phosphate <=> 3-(Imidazol-4-yl)-2-oxopropyl phosphate + H2O (R03457, EC 4.2.1.19). Catalysed by imidazoleglycerol-phosphate dehydratase: hisB (SNOUR_30100).
Step 7: 3-(Imidazol-4-yl)-2-oxopropyl phosphate <=> L-Histidinol phosphate. L-Histidinol phosphate + 2-Oxoglutarate <=> 3-(Imidazol-4-yl)-2-oxopropyl phosphate + L-Glutamate (R03243, EC 2.6.1.9). Catalysed by histidinol-phosphate aminotransferase: SNOUR_07165, pat (SNOUR_20665), hisC (SNOUR_30095), SNOUR_30920.
Step 8: L-Histidinol phosphate => L-Histidinol. L-Histidinol phosphate + H2O <=> L-Histidinol + Orthophosphate (R03013, EC 3.1.3.15). Catalysed by histidinol-phosphatase: hisN (SNOUR_15430).
Step 9: L-Histidinol => L-Histidinal. L-Histidinol + NAD+ <=> L-Histidinal + NADH + H+ (R03012, EC 1.1.1.23). Catalysed by histidinol dehydrogenase: hisD (SNOUR_30090).
Step 10: L-Histidinal => L-Histidine. L-Histidinal + H2O + NAD+ <=> L-Histidine + NADH + H+ (R01163, EC 1.1.1.23). Catalysed by histidinol dehydrogenase: hisD.

Histidine degradation, histidine => N-formiminoglutamate => glutamate (module M00045, partly present):
Step 1: L-Histidine => Urocanate. L-Histidine <=> Urocanate + Ammonia (R01168, EC 4.3.1.3). Catalysed by histidine ammonia-lyase: hutH (SNOUR_16595).
Step 2: Urocanate => 4-Imidazolone-5-propanoate. 4-Imidazolone-5-propanoate <=> Urocanate + H2O (R02914, EC 4.2.1.49). Catalysed by urocanate hydratase: hutU (SNOUR_25030).
Step 3: 4-Imidazolone-5-propanoate => N-Formimino-L-glutamate. 4-Imidazolone-5-propanoate + H2O <=> N-Formimino-L-glutamate (R02288, EC 3.5.2.7). Catalysed by imidazolonepropionase: hutI (SNOUR_25045).
Step 4: N-Formimino-L-glutamate => N-Formyl-L-glutamate. Reaction R02286. No gene is listed for this step.
Step 5: N-Formyl-L-glutamate => L-Glutamate. Reaction R00525. No gene is listed for this step.

Ergothioneine biosynthesis, bacteria, histidine => ergothioneine (module M01062, partly present):
Step 1: L-Glutamate + L-Cysteine => gamma-L-Glutamyl-L-cysteine. ATP + L-Glutamate + L-Cysteine <=> ADP + Orthophosphate + gamma-L-Glutamyl-L-cysteine (R00894, EC 6.3.2.2). Catalysed by glutamate---cysteine ligase: SNOUR_08400.
Step 2: New starting compound: L-Histidine => Hercynine. L-Histidine + 3 S-Adenosyl-L-methionine + H+ <=> Hercynine + 3 S-Adenosyl-L-homocysteine (R01169, EC 2.1.1.44). Catalysed by L-histidine Nalpha-methyltransferase: egtD (SNOUR_08415).
Step 3: gamma-L-Glutamyl-L-cysteine + Hercynine => gamma-L-Glutamyl-S-(hercyn-2-yl)-L-cysteine S-oxide. Hercynine + gamma-L-Glutamyl-L-cysteine + Oxygen <=> gamma-L-Glutamyl-S-(hercyn-2-yl)-L-cysteine S-oxide + H2O (R11013, EC 1.14.99.50). Catalysed by gamma-glutamyl hercynylcysteine S-oxide synthase: egtB (SNOUR_08405).
Step 4: gamma-L-Glutamyl-S-(hercyn-2-yl)-L-cysteine S-oxide => S-(Hercyn-2-yl)-L-cysteine S-oxide. gamma-L-Glutamyl-S-(hercyn-2-yl)-L-cysteine S-oxide + H2O <=> S-(Hercyn-2-yl)-L-cysteine S-oxide + L-Glutamate (R11021, EC 3.5.1.118). Catalysed by gamma-glutamyl hercynylcysteine S-oxide hydrolase: SNOUR_08410.
Step 5: S-(Hercyn-2-yl)-L-cysteine S-oxide => Ergothioneine. Reaction R11023. No gene is listed for this step.

Further reactions:
Imidazole-4-acetaldehyde => Imidazole-4-acetate. Imidazole-4-acetaldehyde + NAD+ + H2O <=> Imidazole-4-acetate + NADH + H+ (R04065, EC 1.2.1.3). Catalysed by aldehyde dehydrogenase (NAD+): SNOUR_02060, SNOUR_03305, dhaS (SNOUR_16710), yfmT (SNOUR_19205), SNOUR_28660, SNOUR_31775.
N-Methylhistamine => Methylimidazole acetaldehyde. N-Methylhistamine + H2O + Oxygen <=> Methylimidazole acetaldehyde + Ammonia + Hydrogen peroxide (R04674, EC 1.4.3.4). Catalysed by monoamine oxidase: SNOUR_03405.

Modules complete in this genome:
Histidine biosynthesis, PRPP => histidine (M00026)
